De Novo Triacylglycerol Biosynthesis TG(16:1(9Z)/20:4(5Z,8Z,11Z,14Z)/20:3(5Z,8Z,11Z)) (SMP0154585, PW156254)

Organism: Bos taurus
Category: Metabolite Pathway / Metabolic
Propagated by homology from SMP0021480

Summary
A triglyceride (TG, triacylglycerol, TAG, or triacylglyceride) is an ester derived from glycerol and three fatty acids. Triglycerides are the main constituents of body fat in humans and other animals, as well as vegetable fat. They are also present in the blood to enable the bidirectional transference of adipose fat and blood glucose from the liver, and are a major component of human skin oils. (Wikipedia) De novo biosynthesis of triglycerides is also known as the phosphatidic acid pathway, and it is mainly associated with the liver and adipose tissue. All membrane-localized enzymes are coloured dark green in the image. First, dihydroxyacetone phosphate (or glycerone phosphate) from glycolysis is used by the cytosolic enzyme glycerol-3-phosphate dehydrogenase [NAD(+)] to synthesize sn-glycerol 3-phosphate. Second, the mitochondrial outer membrane enzyme glycerol-3-phosphate acyltransferase esterifies an acyl-group to the sn-1 position of sn-glycerol 3-phosphate to form 1-acyl-sn-glycerol 3-phosphate (lysophosphatidic acid or LPA). The next three steps are localized to the endoplasmic reticulum membrane. The enzyme 1-acyl-sn-glycerol-3-phosphate acyltransferase converts LPA into phosphatidic acid (1,2-diacyl-sn-glycerol 3-phosphate) by esterifying an acyl-group to the sn-2 position of the glycerol backbone. Next, magnesium-dependent phosphatidate phosphatase catalyzes the conversion of phosphatidic acid into diacylglycerol. Last, the enzyme diacylglycerol O-acyltransferase synthesizes triacylglycerol from diacylglycerol and a fatty acyl-CoA.

Proteins
Glycerol-3-phosphate dehydrogenase [NAD(+)], cytoplasmic (GPD1, Q5EA88)

Metabolites
Arachidonyl-CoA; Coenzyme A; DG(16:1(9Z)/20:4(5Z,8Z,11Z,14Z)/0:0); Dihydroxyacetone phosphate; Glycerol 3-phosphate; Hydrogen Ion; LysoPA(16:1(9Z)/0:0); Meadoyl-CoA; NAD; NADH; PA(16:1(9Z)/20:4(5Z,8Z,11Z,14Z)); Palmitoleyl-CoA; Phosphate; TG(16:1(9Z)/20:4(5Z,8Z,11Z,14Z)/20:3(5Z,8Z,11Z)); Water

Reactions among these elements
1. Dihydroxyacetone phosphate + NADH => Glycerol 3-phosphate + NAD; catalyst: Glycerol-3-phosphate dehydrogenase [NAD(+)], cytoplasmic (GPD1)
2. Palmitoleyl-CoA + Glycerol 3-phosphate => Coenzyme A + LysoPA(16:1(9Z)/0:0); catalyst: Glycerol-3-phosphate acyltransferase (GNPAT), glycerol-3-phosphate acyltransferase
3. LysoPA(16:1(9Z)/0:0) + Arachidonyl-CoA => Coenzyme A + PA(16:1(9Z)/20:4(5Z,8Z,11Z,14Z)); catalyst: 1-Acyl-sn-glycerol-3-phosphate acyltransferase (AGPAT1)
4. PA(16:1(9Z)/20:4(5Z,8Z,11Z,14Z)) + Water => DG(16:1(9Z)/20:4(5Z,8Z,11Z,14Z)/0:0) + Phosphate; catalyst: Phosphatidate phosphatase
5. DG(16:1(9Z)/20:4(5Z,8Z,11Z,14Z)/0:0) + Meadoyl-CoA => TG(16:1(9Z)/20:4(5Z,8Z,11Z,14Z)/20:3(5Z,8Z,11Z)) + Coenzyme A; catalyst: Diacylglycerol O-acyltransferase

References
PMID 16305752, PMID 16276094, PMID 11860120, PMID 19393038, PMID 11827942, PMID 12077321